Magnetospirillum_magneticum_AMB (FreilichLab/Supplementary_methanogenesis): Phenylalanine metabolism
Organism: Paramagnetospirillum magneticum
7 reactions and 7 genes.
The model file names no subsystems; reactions are grouped by the subsystem or pathway that their identifiers have in BiGG, VMH, KEGG or MetaCyc, so a group may be only a fragment of its pathway.

1. 4-hydroxy-2-oxopentanoate pyruvate-lyase (acetaldehyde-forming), EC 4.1.3.39
   Pyruvate + Acetaldehyde <=> 4-Hydroxy-2-oxovalerate  (cytosol_0)

2. 2-oxopent-4-enoate hydratase, EC 4.2.1.80
   H2O + Oxopent-4-enoate <=> 4-Hydroxy-2-oxovalerate  (cytosol_0)

3. L phenylalanine carboxy lyase phenylethylamine forming, EC 4.1.1.28, 4.1.1.53
   H+ + L-Phenylalanine => CO2 + Phenethylamine  (cytosol_0)
   Genes: fig_6666666_883286_peg_3009

4. acetaldehyde:NAD+ oxidoreductase (CoA-acetylating), EC 1.2.1.10
   CoA + Acetaldehyde + NAD <=> NADH + H+ + Acetyl-CoA  (cytosol_0)

5. L-Phenylalanine:2-oxoglutarate aminotransferase, EC 2.6.1.1, 2.6.1.5, 2.6.1.57
   L-Phenylalanine + 2-Oxoglutarate <=> Phenylpyruvate + L-Glutamate  (cytosol_0)
   Genes: fig_6666666_883286_peg_4196 and fig_6666666_883286_peg_135

6. 2-phenylacetamide amidohydrolase, EC 3.5.1.4
   2-Phenylacetamide + H+ + H2O <=> NH3 + PACT  (cytosol_0)
   Genes: fig_6666666_883286_peg_1679

7. (S)-3-hydroxyacyl-CoA:NAD+ oxidoreductase, EC 1.1.1.157, 1.1.1.35
   (3S)-3-Hydroxyadipyl-CoA + NAD <=> NADH + H+ + 3-Oxoadipyl-CoA  (cytosol_0)
   Genes: fig_6666666_883286_peg_2747 or fig_6666666_883286_peg_3153 or fig_6666666_883286_peg_3796